leucinedegradationI in an organism or community that the file does not name
Subsystem of PlantCoreMetabolism v1.3.0 (cropsinsilico/tissue-specific-FBA-models), a genome-scale metabolic model of an organism or community that the file does not name. It holds 3 reactions.

- 2K-4CH3-PENTANOATE + CO-A + NAD -> ISOVALERYL-COA + NADH + CARBON-DIOXIDE in the mitochondrion. 2KETO-4METHYL-PENTANOATE-DEHYDROG-RXN:NIL, no gene assigned.
- 0.9 ATP + 3-METHYL-CROTONYL-COA + 0.1 aATP + H2CO3 -> TRANS-3-METHYL-GLUTACONYL-COA + 0.2 aADP + Pi + 0.8 ADP + 0.9 H+ in the mitochondrion. METHYLCROTONYL-COA-CARBOXYLASE-RXN:Methylcrotonyl-CoA carboxylase (EC 6.4.1.4), no gene assigned.
- TRANS-3-METHYL-GLUTACONYL-COA + H2O -> 3-HYDROXY-3-METHYL-GLUTARYL-COA in the mitochondrion. METHYLGLUTACONYL-COA-HYDRATASE-RXN:Methylglutaconyl-CoA hydratase (EC 4.2.1.18), no gene assigned.